One subsystem of C_acetobutylicum (DriesClose/Validation-PaRMMoSaHN), a genome-scale metabolic model of an organism or community that the file does not name: 9 reactions and 11 genes.

- ATP + L-Aspartate <-> ADP + 4-Phospho-L-aspartate in the cytosol. ATP:L-aspartate 4-phosphotransferase (EC 2.7.2.4), encoded by BCPNCO_09345.
- Phosphate + NADP + L-Aspartate4-semialdehyde <-> H+ + NADPH + 4-Phospho-L-aspartate in the cytosol. L-Aspartate-4-semialdehyde:NADP+ oxidoreductase (phosphorylating) (EC 1.2.1.11), encoded by BCPNCO_00135 or BCPNCO_03090.
- Pyruvate + L-Aspartate4-semialdehyde -> H2O + H+ + (2S,4S)-4-Hydroxy-2,3,4,5-tetrahydrodipicolinate in the cytosol. L-Aspartate-4-semialdehyde hydro-lyase (adding pyruvate and cyclizing) (EC 4.3.3.7, 4.2.1.52), encoded by BCPNCO_12175 or BCPNCO_18405.
- H+ + NADH + (2S,4S)-4-Hydroxy-2,3,4,5-tetrahydrodipicolinate -> H2O + NAD + tetrahydrodipicolinate in the cytosol. 2,3,4,5-Tetrahydrodipicolinate:NAD+ oxidoreductase (EC 1.17.1.8, 1.3.1.26), encoded by BCPNCO_12180.
- H+ + NADPH + (2S,4S)-4-Hydroxy-2,3,4,5-tetrahydrodipicolinate -> H2O + NADP + tetrahydrodipicolinate in the cytosol. 2,3,4,5-Tetrahydrodipicolinate:NADP+ oxidoreductase (EC 1.17.1.8, 1.3.1.26), encoded by BCPNCO_12180.
- H2O + N-acetyl-LL-2,6-diaminopimelate -> Acetate + LL-2,6-Diaminopimelate in the cytosol. N6-Acetyl-LL-2,6-diaminoheptanedioate amidohydrolase (EC 3.5.1.47, 3.1.1.62), encoded by BCPNCO_04865 or BCPNCO_05360.
- LL-2,6-Diaminopimelate <-> meso-2,6-Diaminopimelate in the cytosol. LL-2,6-Diaminoheptanedioate 2-epimerase (EC 5.1.1.7), encoded by BCPNCO_13350.
- H+ + meso-2,6-Diaminopimelate -> CO2 + L-Lysine in the cytosol. meso-2,6-diaminoheptanedioate carboxy-lyase (L-lysine-forming) (EC 4.1.1.20), encoded by BCPNCO_03280.
- CoA + L-2-Acetamido-6-oxopimelate -> H2O + Acetyl-CoA + tetrahydrodipicolinate in the cytosol. Acetyl-CoA:L-2,3,4,5-tetrahydrodipicolinate N2-acetyltransferase (EC 2.3.1.89), encoded by BCPNCO_12190.

Genes: BCPNCO_03280, BCPNCO_09345, BCPNCO_00135, BCPNCO_03090, BCPNCO_12175, BCPNCO_18405, BCPNCO_04865, BCPNCO_05360, BCPNCO_13350, BCPNCO_12180, BCPNCO_12190

Subsystem: L-lysine biosynthesis II